One subsystem of AGORA 1.03 Staphylococcus warneri SG1, a genome-scale metabolic model of Staphylococcus warneri SG1: 7 reactions and 7 genes.

- Water + Sucrose 6-phosphate => D-Fructose + D-Glucose 6-phosphate in the cytosol. beta-fructofuranosidase (EC 3.2.1.26), encoded by g.31042.CDS.480.
- 3-Phospho-D-glyceroyl phosphate + D-Glucose 1-phosphate <=> 3-Phospho-D-glycerate + Alpha-D-Glucose 1,6-bisphosphate in the cytosol. 3 phospho D glyceroyl phosphate alpha D glucose 1 phosphate 6 phosphotransferase, encoded by g.31042.CDS.1868.
- Water + Maltose => 2 D-glucose in the cytosol. Alpha-Glucosidase (EC 3.2.1.20), encoded by g.31042.CDS.1812.
- Water + Maltose 6-phosphate => D-Glucose 6-phosphate + D-glucose in the cytosol. maltose-6-phosphate hydrolase, no gene assigned.
- Acetyl-CoA + Maltose <=> Acetyl-maltose + Coenzyme A in the cytosol. maltose O-acetyltransferase (EC 2.3.1.79), encoded by g.31042.CDS.608 or g.31042.CDS.397.
- Water + alpha,alpha-Trehalose 6-phosphate => D-Glucose 6-phosphate + D-glucose in the cytosol. trehalose-6-phosphate hydrolase (EC 3.2.1.122, 3.2.1.93), encoded by g.31042.CDS.2025.
- Water + Trehalose => 2 D-glucose in the cytosol. Alpha, Alpha-Trehalase (EC 3.2.1.28), encoded by g.31042.CDS.2433.

Subsystem: Starch and sucrose metabolism